Nucleotide metabolism - Psychrobacter sp. SC65A.3
KEGG pathway psye01232
Organism: Psychrobacter sp. SC65A.3 (Prokaryotes > Bacteria > other Gammaproteobacteria > Psychrobacter)
Genes are placed on KEGG's reference pathway by orthology. The organism may not use every step.
Only part of this genome's gene assignments is listed here.
Class: Pathway map

Reactions:
dTMP => dTDP. ATP + dTMP <=> ADP + dTDP (R02094, EC 2.7.4.9). Catalysed by dTMP kinase: tmk (SC65A3_02398).
Hypoxanthine => Xanthine. Hypoxanthine + NAD+ + H2O <=> Xanthine + NADH + H+ (R01768, EC 1.17.1.4). Catalysed by xanthine dehydrogenase YagR molybdenum-binding subunit: yagR (SC65A3_00722); xanthine dehydrogenase YagT iron-sulfur-binding subunit: yagT (SC65A3_00720).
UMP <=> UDP. ATP + UMP <=> ADP + UDP (R00158, EC 2.7.4.22). Catalysed by uridylate kinase: pyrH (SC65A3_00871).
Hypoxanthine => IMP. IMP + Diphosphate <=> Hypoxanthine + 5-Phospho-alpha-D-ribose 1-diphosphate (R01132, EC 2.4.2.8). Catalysed by hypoxanthine phosphoribosyltransferase: hpt (SC65A3_01269).
Guanine => GMP. GMP + Diphosphate <=> Guanine + 5-Phospho-alpha-D-ribose 1-diphosphate (R01229, EC 2.4.2.8). Catalysed by hypoxanthine phosphoribosyltransferase: hpt.
dUMP => dUDP. ATP + dUMP <=> ADP + dUDP (R02098, EC 2.7.4.9). Catalysed by dTMP kinase: tmk.
dCTP => dUTP. dCTP + H2O <=> dUTP + Ammonia (R02325, EC 3.5.4.13). Catalysed by dCTP deaminase: dcd (SC65A3_00990).
dTTP => dTMP. dTTP + H2O <=> dTMP + Diphosphate (R11323, EC 3.6.1.9, 3.6.1.-). Catalysed by nucleoside triphosphate diphosphatase: mazG (SC65A3_02436); nucleoside triphosphate pyrophosphatase: yhdE (SC65A3_02059).
Xanthine => Xanthosine 5'-phosphate. Xanthosine 5'-phosphate + Diphosphate <=> Xanthine + 5-Phospho-alpha-D-ribose 1-diphosphate (R02142, EC 2.4.2.8). Catalysed by hypoxanthine phosphoribosyltransferase: hpt.
ATP => AMP. ATP + H2O <=> AMP + Diphosphate (R00087, EC 3.6.1.9). Catalysed by nucleoside triphosphate diphosphatase: mazG.
GTP => GMP. GTP + H2O <=> GMP + Diphosphate (R00426, EC 3.6.1.9). Catalysed by nucleoside triphosphate diphosphatase: mazG.
UTP => UMP. UTP + H2O <=> UMP + Diphosphate (R00662, EC 3.6.1.9, 3.6.1.-). Catalysed by nucleoside triphosphate diphosphatase: mazG; nucleoside triphosphate pyrophosphatase: yhdE.
CTP => CMP. CTP + H2O <=> CMP + Diphosphate (R00515, EC 3.6.1.9, 3.6.1.-). Catalysed by nucleoside triphosphate diphosphatase: mazG; nucleoside triphosphate pyrophosphatase: yhdE.
